1034347.3 (emmamglass/ProbioticsAndWomensHealth): Synthesis and degradation of ketone bodies
Organism: Robertmurraya massiliosenegalensis JC6
3 reactions and 4 genes.
The model file names no subsystems; reactions are grouped by the subsystem or pathway that their identifiers have in BiGG, VMH, KEGG or MetaCyc, so a group may be only a fragment of its pathway.
Identifiers like bfm:BP422_27300 are KEGG genes, often of other species, which seem to stand in for this genome's matching genes.

reaction | equation | compartment | EC | gene rule | PMID
rxn34633_c: 3-Hydroxybutanoate:Nad+ Oxidoreductase, Glyoxysome | (R)-3-Hydroxybutanoate + NAD <=> NADH + H+ + Acetoacetate | cytosol | 1.1.1.30 | bfm:BP422_27300 | -
rxn27937_c: Hydroxymethylglutaryl Coenzyme A Lyase | HMG-CoA => Acetoacetate + Acetyl-CoA | cytosol | 4.1.3.4 | pasa:BAOM_2180 or sagu:CDO87_23420 | -
rxn30395_c: Hydroxymethylglutaryl Coa Synthase, Mitochondrial | H2O + Acetyl-CoA + Acetoacetyl-CoA => CoA + H+ + HMG-CoA | cytosol | 2.3.3.10, 4.1.3.5 | sazo:D1868_04855 | -